Cardiolipin Biosynthesis CL(11:0/11:0/12:0/12:0) (PW184143)

Organism: Homo sapiens
Category: Metabolic

Summary:
Cardiolipin (CL) is an important component of the inner mitochondrial membrane where it constitutes about 20% of the total lipid composition. It is essential for the optimal function of numerous enzymes that are involved in mitochondrial energy metabolism (Wikipedia). Cardiolipin biosynthesis occurs mainly in the mitochondria, but there also exists an alternative synthesis route for CDP-diacylglycerol that takes place in the endoplasmic reticulum. This second route may supplement this pathway. All membrane-localized enzymes are coloured dark green in the image. First, dihydroxyacetone phosphate (or glycerone phosphate) from glycolysis is used by the cytosolic enzyme glycerol-3-phosphate dehydrogenase [NAD(+)] to synthesize sn-glycerol 3-phosphate. Second, the mitochondrial outer membrane enzyme glycerol-3-phosphate acyltransferase esterifies an acyl-group to the sn-1 position of sn-glycerol 3-phosphate to form 1-acyl-sn-glycerol 3-phosphate (lysophosphatidic acid or LPA). Third, the enzyme 1-acyl-sn-glycerol-3-phosphate acyltransferase converts LPA into phosphatidic acid (PA or 1,2-diacyl-sn-glycerol 3-phosphate) by esterifying an acyl-group to the sn-2 position of the glycerol backbone. PA is then transferred to the inner mitochondrial membrane to continue cardiolipin synthesis. Fourth, magnesium-dependent phosphatidate cytidylyltransferase catalyzes the conversion of PA into CDP-diacylglycerol. Fifth, CDP-diacylglycerol--glycerol-3-phosphate 3-phosphatidyltransferase synthesizes phosphatidylglycerophosphate (PGP). Sixth, phosphatidylglycerophosphatase and protein-tyrosine phosphatase dephosphorylates PGP to form phosphatidylglycerol (PG). Last, cardiolipin synthase catalyzes the synthesis of cardiolipin by transferring a phosphatidyl group from a second CDP-diacylglycerol to PG. It requires a divalent metal cation cofactor.

Reactions among these elements:
1. Dihydroxyacetone phosphate + NADH => Glycerol 3-phosphate + NAD; catalyst: Glycerol-3-phosphate dehydrogenase [NAD(+)], cytoplasmic (GPD1)

Proteins:
Glycerol-3-phosphate dehydrogenase [NAD(+)], cytoplasmic (GPD1, P21695); 1-Acyl-sn-glycerol-3-phosphate acyltransferase epsilon (AGPAT5, Q9NUQ2); Phosphatidate cytidylyltransferase 2 (CDS2, O95674); CDP-diacylglycerol--glycerol-3-phosphate 3-phosphatidyltransferase, mitochondrial (PGS1, Q32NB8); Phosphatidylglycerophosphatase and protein-tyrosine phosphatase 1 (PTPMT1, Q8WUK0); Cardiolipin synthase (CRLS1, Q9UJA2); Glycerol-3-phosphate acyltransferase

Genes in the diagram:
GPAM

Metabolites:
CDP-DG(12:0/12:0); Coenzyme A; Cytidine monophosphate; Cytidine triphosphate; Dihydroxyacetone phosphate; Glycerol 3-phosphate; Hydrogen Ion; NAD; NADH; PG(16:0/16:0); Phosphate; Pyrophosphate; Undecanoyl-CoA; Water

References:
PMID 16678169, PMID 21173190, PMID 22409430, PMID 18238778, PMID 16460752